2702.99 (emmamglass/bacterialvaginosis_interactions): Alanine, aspartate and glutamate metabolism
Organism: Gardnerella vaginalis
9 reactions and 13 genes.
The model file names no subsystems; reactions are grouped by the subsystem or pathway that their identifiers have in BiGG, VMH, KEGG or MetaCyc, so a group may be only a fragment of its pathway.
Gene identifiers with a prefix, such as gvg:HMPREF0421_20588, appear to be sequence matches in KEGG and can belong to other species.

1. ARGSS (rxn27717_c), EC 6.3.4.5
   Citrulline + ATP + L-Aspartate -> PPi + AMP + 2 H+ + L-Argininosuccinate  (cytosol)
   Genes: gvg:HMPREF0421_20588

2. 2-(Nomega-L-arginino)succinate arginine-lyase (fumarate-forming) (rxn27716_c), EC 4.3.2.1
   L-Argininosuccinate <-> L-Arginine + Fumarate  (cytosol)
   Genes: gvh:HMPREF9231_0962

3. GOGAT (rxn27889_c), EC 1.4.1.13
   NADP + 2 L-Glutamate <-> 2-Oxoglutarate + NADPH + L-Glutamine + H+  (cytosol)
   Genes: dtu:Dtur_1068 or dps:DP0632

4. Glutamate Dehydrogenase 2 (rxn27887_c), EC 1.4.1.3, 1.4.1.4
   H2O + NADP + L-Glutamate <-> NADPH + NH3 + 2-Oxoglutarate + H+  (cytosol)
   Genes: dtu:Dtur_1068 or dps:DP0632

5. 2-oxoglutarate-glutamate aminotransferase (rxn30355_c), EC 2.6.1.1
   L-Aspartate + 2-Oxoglutarate <-> Oxaloacetate + L-Glutamate  (cytosol)
   Genes: gvg:HMPREF0421_20325

6. Glutamate-Ammonia Ligase (rxn19836_c), EC 6.3.1.2
   ATP + NH3 + L-Glutamate -> ADP + Phosphate + L-Glutamine + H+  (cytosol)
   Genes: gvg:HMPREF0421_20432 or gva:HMPREF0424_1112

7. GLUN (rxn30680_c), EC 3.5.1.2, 3.5.1.38, 6.3.5.4
   H2O + L-Glutamine -> NH3 + L-Glutamate  (cytosol)
   Genes: gvh:HMPREF9231_0807 or gvg:HMPREF0421_20758 or haxi:HAALTHF_04080n

8. ALT (rxn38029_c), EC 2.6.1.2
   2-Oxoglutarate + L-Alanine <-> Pyruvate + L-Glutamate  (cytosol)
   Genes: gvg:HMPREF0421_20798 or gvh:HMPREF9231_0108

9. Glucosamine--Fructose-6-Phosphate Aminotransferase (Isomerizing) (rxn32371_c), EC 2.6.1.16
   L-Glutamine + D-fructose-6-phosphate <-> L-Glutamate + D-Glucosamine phosphate  (cytosol)
   Genes: gvh:HMPREF9231_0647

Genes: dtu:Dtur_1068, dps:DP0632, gvg:HMPREF0421_20325, gvg:HMPREF0421_20432, gva:HMPREF0424_1112, gvh:HMPREF9231_0807, gvg:HMPREF0421_20758, haxi:HAALTHF_04080n, gvg:HMPREF0421_20798, gvh:HMPREF9231_0108, gvh:HMPREF9231_0647, gvh:HMPREF9231_0962, gvg:HMPREF0421_20588